A KEGG organism pathway
Organism: Prevotella bivia (Prokaryotes > Bacteria > Bacteroidota > Prevotella) (part 3 of 4)
Genes are placed on KEGG's reference pathway by orthology. The organism may not use every step.

## Reaction sequence 40
(2) Geranyl diphosphate + Isopentenyl diphosphate <=> trans,trans-Farnesyl diphosphate. Geranyl diphosphate + Isopentenyl diphosphate <=> Diphosphate + trans,trans-Farnesyl diphosphate (R02003, EC 2.5.1.10). Catalysed by geranylgeranyl diphosphate synthase, type II: QP022_06435.
(3) trans,trans-Farnesyl diphosphate + Isopentenyl diphosphate <=> Geranylgeranyl diphosphate. trans,trans-Farnesyl diphosphate + Isopentenyl diphosphate <=> Diphosphate + Geranylgeranyl diphosphate (R02061, EC 2.5.1.29). Catalysed by geranylgeranyl diphosphate synthase, type II: QP022_06435.

## Reaction sequence 41 (genes listed for only part of it)
(1) IMP <=> N6-(1,2-Dicarboxyethyl)-AMP. GTP + IMP + L-Aspartate <=> GDP + Orthophosphate + N6-(1,2-Dicarboxyethyl)-AMP (R01135, EC 6.3.4.4). Catalysed by adenylosuccinate synthase: QP022_06560.
(2) N6-(1,2-Dicarboxyethyl)-AMP <=> AMP. N6-(1,2-Dicarboxyethyl)-AMP <=> Fumarate + AMP (R01083, EC 4.3.2.2). Catalysed by adenylosuccinate lyase: purB.
(3) AMP <=> ADP. ATP + AMP <=> 2 ADP (R00127, EC 2.7.4.3). Catalysed by adenylate kinase: QP022_01685.
(4) ADP <=> ATP. Reaction R00331. No gene is listed for this step.

## Reaction sequence 42 (genes listed for only part of it)
(1) UMP <=> UDP. ATP + UMP <=> ADP + UDP (R00158, EC 2.7.4.22). Catalysed by uridylate kinase: pyrH (QP022_10235).
(2) UDP <=> UTP. Reaction R00156. No gene is listed for this step.
(3) UTP <=> CTP. ATP + UTP + Ammonia <=> ADP + Orthophosphate + CTP (R00571, EC 6.3.4.2). Catalysed by CTP synthase: QP022_05790. Alternatively: ATP + UTP + L-Glutamine + H2O <=> ADP + Orthophosphate + CTP + L-Glutamate (R00573, EC 6.3.4.2). Catalysed by CTP synthase: QP022_05790.
(4) CTP <=> CDP. Reaction R00570. No gene is listed for this step.

## Reaction sequence 43 (genes listed for only part of it)
(1) D-Galactose <=> alpha-D-Galactose (R10619, EC 5.1.3.3). Catalysed by aldose 1-epimerase: QP022_04230.
(2) alpha-D-Galactose <=> alpha-D-Galactose 1-phosphate. ATP + alpha-D-Galactose <=> ADP + alpha-D-Galactose 1-phosphate (R01092, EC 2.7.1.6). Catalysed by galactokinase: galK (QP022_04240).
(3) alpha-D-Galactose 1-phosphate + UDP-glucose <=> UDP-alpha-D-galactose + D-Glucose 1-phosphate. Reaction R00955. No gene is listed for this step.
(4) UDP-alpha-D-galactose <=> UDP-glucose. UDP-glucose <=> UDP-alpha-D-galactose (R00291, EC 5.1.3.2). Catalysed by UDP-glucose 4-epimerase: QP022_01240, galE (QP022_07045).

## Reaction sequence 44 (genes listed for only part of it)
(1) Acetyl-CoA <=> Malonyl-CoA. Reaction R00742. No gene is listed for this step.
(2) Malonyl-CoA <=> Malonyl-[acyl-carrier protein]. Malonyl-CoA + Acyl-carrier protein <=> CoA + Malonyl-[acyl-carrier protein] (R01626, EC 2.3.1.39). Catalysed by [acyl-carrier-protein] S-malonyltransferase: fabD (QP022_00260).
(3) From the substrate of step 1: Acetyl-CoA <=> Acetyl-[acyl-carrier protein]. Reaction R01624. No gene is listed for this step.
(4) Acetyl-[acyl-carrier protein] + Malonyl-[acyl-carrier protein] <=> Acetoacetyl-[acp]. Reaction R04355 (fabF), as in step 1 of reaction sequence 1.
- Alternative to steps 3-4: Acetyl-CoA + Malonyl-[acyl-carrier protein] <=> Acetoacetyl-[acp]. Acetyl-CoA + Malonyl-[acyl-carrier protein] <=> Acetoacetyl-[acp] + CoA + CO2 (R10707, EC 2.3.1.180). Catalysed by 3-oxoacyl-[acyl-carrier-protein] synthase III: QP022_04635.

## Reaction sequence 45 (genes listed for only part of it)
(1) L-Methionine <=> S-Adenosyl-L-methionine. Orthophosphate + Diphosphate + S-Adenosyl-L-methionine <=> ATP + L-Methionine + H2O (R00177, EC 2.5.1.6). Catalysed by S-adenosylmethionine synthetase: metK (QP022_03495).
(2) S-Adenosyl-L-methionine <=> S-Adenosyl-L-homocysteine. Reaction R10404. No gene is listed for this step.
(3) S-Adenosyl-L-homocysteine <=> S-Ribosyl-L-homocysteine. S-Adenosyl-L-homocysteine + H2O <=> S-Ribosyl-L-homocysteine + Adenine (R00194, EC 3.2.2.9). Catalysed by adenosylhomocysteine nucleosidase: QP022_08180.
(4) S-Ribosyl-L-homocysteine <=> L-Homocysteine. S-Ribosyl-L-homocysteine <=> (S)-4,5-Dihydroxypentane-2,3-dione + L-Homocysteine (R01291, EC 4.4.1.21). Catalysed by S-ribosylhomocysteine lyase: QP022_08185.
(5) L-Homocysteine <=> L-Cystathionine. Reaction R10305. No gene is listed for this step.
(6) L-Cystathionine <=> L-Cysteine. Reaction R01001. No gene is listed for this step.

## Reaction sequence 46 (genes listed for only part of it)
(1) D-Glucose 1-phosphate <=> UDP-glucose. Reaction R00289. No gene is listed for this step.
(2) UDP-glucose <=> Amylose. UDP-glucose + Amylose <=> UDP + Amylose (R00292, EC 2.4.1.11). Catalysed by glycogen synthase: QP022_07090.
(3) From the substrate of step 1: D-Glucose 1-phosphate <=> ADP-glucose. Reaction R00948. No gene is listed for this step.
(4) ADP-glucose <=> Amylose. ADP-glucose + Amylose <=> ADP + Amylose (R02421, EC 2.4.1.21). Catalysed by starch synthase: QP022_06120.
(5) Amylose <=> Starch (R02110, EC 2.4.1.18). Catalysed by 1,4-alpha-glucan branching enzyme: QP022_00735.

## Reaction sequence 47 (genes listed for only part of it)
(1) UDP <=> dUDP. Reaction R02018 (QP022_04045, QP022_10515, QP022_04040), as in step 7 of reaction sequence 36.
(2) dUDP <=> dUTP. Reaction R02331. No gene is listed for this step.
(3) dUTP <=> dUMP. dUTP + H2O <=> dUMP + Diphosphate (R02100, EC 3.6.1.23). Catalysed by dUTP diphosphatase: dut (QP022_04200).
(4) dUMP <=> dTMP. dUMP + 5,10-Methylenetetrahydrofolate <=> Dihydrofolate + dTMP (R02101, EC 2.1.1.45). Catalysed by thymidylate synthase: QP022_00560.
(5) dTMP <=> dTDP. Reaction R02094. No gene is listed for this step.
(6) dTDP <=> dTTP. Reaction R02093. No gene is listed for this step.

## Reaction sequence 48 (genes listed for only part of it)
(1) GMP <=> Guanosine. GMP + H2O <=> Guanosine + Orthophosphate (R01227, EC 3.1.3.5). Catalysed by 5'-nucleotidase: QP022_01635; 5'/3'-nucleotidase: surE.
(2) Guanosine <=> Guanine. Guanosine + Orthophosphate <=> Guanine + alpha-D-Ribose 1-phosphate (R02147, EC 2.4.2.1). Catalysed by purine-nucleoside phosphorylase: QP022_04325; purine-nucleoside/S-methyl-5'-thioadenosine phosphorylase / adenosine deaminase: pgeF.
(3) Guanine <=> Xanthine. Guanine + H2O <=> Xanthine + Ammonia (R01676, EC 3.5.4.3). Catalysed by guanine deaminase: QP022_07865.
(4) Xanthine <=> Urate. Reaction R02103 or R02107. No gene is listed for this step.

## Reaction sequence 49 (genes listed for only part of it)
(1) 5-(2-Hydroxyethyl)-4-methylthiazole <=> 4-Methyl-5-(2-phosphooxyethyl)thiazole. Reaction R04448. No gene is listed for this step.
(2) New starting compound: 4-Amino-5-hydroxymethyl-2-methylpyrimidine <=> 4-Amino-2-methyl-5-(phosphooxymethyl)pyrimidine. ATP + 4-Amino-5-hydroxymethyl-2-methylpyrimidine <=> ADP + 4-Amino-2-methyl-5-(phosphooxymethyl)pyrimidine (R03471, EC 2.7.1.49). Catalysed by hydroxymethylpyrimidine/phosphomethylpyrimidine kinase: QP022_03760, thiD.
(3) 4-Amino-2-methyl-5-(phosphooxymethyl)pyrimidine <=> 4-Amino-5-hydroxymethyl-2-methylpyrimidine diphosphate. Reaction R04509 (QP022_03760, thiD), as in step 4 of reaction sequence 9.
(4) 4-Amino-5-hydroxymethyl-2-methylpyrimidine diphosphate + 4-Methyl-5-(2-phosphooxyethyl)thiazole <=> Thiamin monophosphate. 4-Amino-5-hydroxymethyl-2-methylpyrimidine diphosphate + 4-Methyl-5-(2-phosphooxyethyl)thiazole <=> Diphosphate + Thiamin monophosphate (R03223, EC 2.5.1.3). Catalysed by thiamine-phosphate pyrophosphorylase: QP022_05990, QP022_06005.

## Reaction sequence 50 (genes listed for only part of it)
(1) 3-Phospho-D-glycerate <=> 3-Phosphonooxypyruvate. 3-Phospho-D-glycerate + NAD+ <=> 3-Phosphonooxypyruvate + NADH + H+ (R01513, EC 1.1.1.95). Catalysed by D-3-phosphoglycerate dehydrogenase / 2-oxoglutarate reductase: QP022_00695.
(2) 3-Phosphonooxypyruvate <=> O-Phospho-L-serine. O-Phospho-L-serine + 2-Oxoglutarate <=> 3-Phosphonooxypyruvate + L-Glutamate (R04173, EC 2.6.1.52). Catalysed by phosphoserine aminotransferase: serC (QP022_00700).
(3) O-Phospho-L-serine <=> L-Serine. Reaction R00582. No gene is listed for this step.

## Reaction sequence 51 (genes listed for only part of it)
(1) Octanoyl-[acp] <=> [Lipoyl-carrier protein E2]-N6-octanoyl-L-lysine. Reaction R12427. No gene is listed for this step.
(2) [Lipoyl-carrier protein E2]-N6-octanoyl-L-lysine <=> Enzyme N6-(dihydrolipoyl)lysine. [Lipoyl-carrier protein E2]-N6-octanoyl-L-lysine + [Fe-S] cluster scaffold protein carrying a [4Fe-4S]2+ cluster + 2 S-Adenosyl-L-methionine + 2 Reduced [2Fe-2S] ferredoxin + 8 H+ <=> Enzyme N6-(dihydrolipoyl)lysine + [Fe-S] cluster scaffold protein + 2 Hydrogen sulfide + 4 Fe2+ + 2 L-Methionine + 2 5'-Deoxyadenosine + 2 Oxidized [2Fe-2S] ferredoxin (R12423, EC 2.8.1.8). Catalysed by lipoyl synthase: lipA (QP022_06060).
(3) From the substrate of step 1: Octanoyl-[acp] <=> [Glycine cleavage system H]-N6-octanoyl-L-lysine. Reaction R12428. No gene is listed for this step.
(4) [Glycine cleavage system H]-N6-octanoyl-L-lysine <=> Dihydrolipoylprotein. [Glycine cleavage system H]-N6-octanoyl-L-lysine + [Fe-S] cluster scaffold protein carrying a [4Fe-4S]2+ cluster + 2 S-Adenosyl-L-methionine + 2 Reduced [2Fe-2S] ferredoxin + 8 H+ <=> Dihydrolipoylprotein + [Fe-S] cluster scaffold protein + 2 Hydrogen sulfide + 4 Fe2+ + 2 L-Methionine + 2 5'-Deoxyadenosine + 2 Oxidized [2Fe-2S] ferredoxin (R12424, EC 2.8.1.8). Catalysed by lipoyl synthase: lipA.

## Further reactions
- Pyruvate <=> Oxaloacetate. ATP + Pyruvate + HCO3- <=> ADP + Orthophosphate + Oxaloacetate (R00344, EC 6.4.1.1). Catalysed by pyruvate carboxylase subunit B: QP022_05140.
- 2-Oxoglutarate <=> L-Glutamate. L-Glutamate + NADP+ + H2O <=> 2-Oxoglutarate + Ammonia + NADPH + H+ (R00248, EC 1.4.1.13, 1.4.1.4). Catalysed by glutamate dehydrogenase (NADP+): gdhA (QP022_01730); glutamate synthase (NADPH) small chain: gltA (QP022_07495).
- 5'-Methylthioadenosine <=> 5-Methylthio-D-ribose. 5'-Methylthioadenosine + H2O <=> Adenine + 5-Methylthio-D-ribose (R01401, EC 3.2.2.9). Catalysed by adenosylhomocysteine nucleosidase: QP022_08180.
- 5'-Methylthioadenosine <=> S-Methyl-5-thio-D-ribose 1-phosphate. 5'-Methylthioadenosine + Orthophosphate <=> Adenine + S-Methyl-5-thio-D-ribose 1-phosphate (R01402, EC 2.4.2.28). Catalysed by purine-nucleoside/S-methyl-5'-thioadenosine phosphorylase / adenosine deaminase: pgeF.
- (S)-3-Methyl-2-oxopentanoic acid <=> L-Isoleucine. L-Isoleucine + 2-Oxoglutarate <=> (S)-3-Methyl-2-oxopentanoic acid + L-Glutamate (R02199, EC 2.6.1.42). Catalysed by branched-chain amino acid aminotransferase: QP022_04590.
- 3-(Imidazol-4-yl)-2-oxopropyl phosphate <=> L-Histidinol phosphate. L-Histidinol phosphate + 2-Oxoglutarate <=> 3-(Imidazol-4-yl)-2-oxopropyl phosphate + L-Glutamate (R03243, EC 2.6.1.9). Catalysed by histidinol-phosphate aminotransferase: hisC (QP022_07340).
- Hydroxypyruvate <=> D-Glycerate. D-Glycerate + NAD+ <=> Hydroxypyruvate + NADH + H+ (R01388, EC 1.1.1.29). Catalysed by glycerate dehydrogenase: QP022_05610.
- D-Glycerate <=> 2-Phospho-D-glycerate. D-Glycerate + ATP <=> 2-Phospho-D-glycerate + ADP (R08572, EC 2.7.1.165). Catalysed by glycerate 2-kinase: QP022_06385.
- L-Glutamate <=> L-Glutamyl-tRNA(Glu). tRNA(Glu) + L-Glutamate + ATP <=> L-Glutamyl-tRNA(Glu) + Diphosphate + AMP (R05578, EC 6.1.1.17). Catalysed by glutamyl-tRNA synthetase: gltX (QP022_02370).
- Hydroxymethylbilane <=> Uroporphyrinogen III. Hydroxymethylbilane <=> Uroporphyrinogen III + H2O (R03165, EC 4.2.1.75). Catalysed by uroporphyrinogen-III synthase: QP022_03505.
- Coproporphyrinogen III <=> Protoporphyrinogen IX. Coproporphyrinogen III + 2 S-Adenosyl-L-methionine <=> Protoporphyrinogen IX + 2 CO2 + 2 L-Methionine + 2 5'-Deoxyadenosine (R06895, EC 1.3.98.3). Catalysed by oxygen-independent coproporphyrinogen III oxidase: hemN (QP022_00660).
- Protoporphyrinogen IX <=> Protoporphyrin. Protoporphyrinogen IX + 3 Oxygen <=> Protoporphyrin + 3 Hydrogen peroxide (R03222, EC 1.3.3.4). Catalysed by protoporphyrinogen/coproporphyrinogen III oxidase: hemG (QP022_06530).
- 2-Phosphoglycolate <=> Glycolate. 2-Phosphoglycolate + H2O <=> Glycolate + Orthophosphate (R01334, EC 3.1.3.18). Catalysed by phosphoglycolate phosphatase: QP022_00885, QP022_07760.
- Uridine <=> alpha-D-Ribose 1-phosphate. Uridine + Orthophosphate <=> Uracil + alpha-D-Ribose 1-phosphate (R01876, EC 2.4.2.3). Catalysed by uridine phosphorylase: QP022_07490.
- 2-Methoxy-6-all-trans-polyprenyl-1,4-benzoquinol <=> 5-Methoxy-2-methyl-3-(all-trans-polyprenyl)benzene-1,4-diol. S-Adenosyl-L-methionine + 2-Methoxy-6-all-trans-polyprenyl-1,4-benzoquinol <=> S-Adenosyl-L-homocysteine + 5-Methoxy-2-methyl-3-(all-trans-polyprenyl)benzene-1,4-diol (R09737, EC 2.1.1.201). Catalysed by demethylmenaquinone methyltransferase / 2-methoxy-6-polyprenyl-1,4-benzoquinol methylase: ubiE.
- UDP-glucose <=> UDP-glucuronate. UDP-glucose + H2O + 2 NAD+ <=> UDP-glucuronate + 2 NADH + 2 H+ (R00286, EC 1.1.1.22). Catalysed by UDPglucose 6-dehydrogenase: QP022_00675.
- Cob(II)yrinate a,c diamide <=> Adenosyl cobyrinate a,c diamide. 2 ATP + 2 Cob(II)yrinate a,c diamide + [Reduced NADPH---hemoprotein reductase] <=> 2 Triphosphate + 2 Adenosyl cobyrinate a,c diamide + [Oxidized NADPH---hemoprotein reductase] (R12184, EC 2.5.1.17). Catalysed by cob(I)alamin adenosyltransferase: QP022_02340.
- Coproporphyrinogen III <=> Coproporphyrin III. Coproporphyrinogen III + 3 Oxygen <=> Coproporphyrin III + 3 Hydrogen peroxide (R04178, EC 1.3.3.15). Catalysed by protoporphyrinogen/coproporphyrinogen III oxidase: hemG.
- L-Leucine <=> 4-Methyl-2-oxopentanoate. L-Leucine + 2-Oxoglutarate <=> 4-Methyl-2-oxopentanoate + L-Glutamate (R01090, EC 2.6.1.42). Catalysed by branched-chain amino acid aminotransferase: QP022_04590.
- Oxaloacetate <=> Phosphoenolpyruvate. ATP + Oxaloacetate <=> ADP + Phosphoenolpyruvate + CO2 (R00341, EC 4.1.1.49). Catalysed by phosphoenolpyruvate carboxykinase (ATP): pckA (QP022_03360).
- Oxaloacetate <=> L-Aspartate. L-Aspartate + 2-Oxoglutarate <=> Oxaloacetate + L-Glutamate (R00355, EC 2.6.1.1). Catalysed by aspartate aminotransferase: QP022_00210.
- Anthraniloyl-CoA <=> 2-Methylquinolin-4-ol. Anthraniloyl-CoA + 2 Malonyl-CoA <=> 2-Methylquinolin-4-ol + 3 CO2 + 3 CoA (R12049, EC 2.3.1.-). Catalysed by acyl carrier protein: QP022_03080.
- 2-Oxo-3-hydroxy-4-phosphobutanoate <=> O-Phospho-4-hydroxy-L-threonine. O-Phospho-4-hydroxy-L-threonine + 2-Oxoglutarate <=> 2-Oxo-3-hydroxy-4-phosphobutanoate + L-Glutamate (R05085, EC 2.6.1.52). Catalysed by phosphoserine aminotransferase: serC.
- Thiamin monophosphate <=> Thiamine. Thiamin monophosphate + H2O <=> Thiamine + Orthophosphate (R02135, EC 3.1.3.1, 3.1.3.100). Catalysed by alkaline phosphatase: QP022_08765; ribosome biogenesis GTPase / thiamine phosphate phosphatase: rsgA (QP022_01390).
- Thiamine <=> Thiamin diphosphate. ATP + Thiamine <=> AMP + Thiamin diphosphate (R00619, EC 2.7.6.2). Catalysed by thiamine pyrophosphokinase: QP022_06510.
- Pimeloyl-[acyl-carrier protein] <=> 8-Amino-7-oxononanoate. Pimeloyl-[acyl-carrier protein] + L-Alanine <=> 8-Amino-7-oxononanoate + Acyl-carrier protein + CO2 (R10124, EC 2.3.1.47). Catalysed by 8-amino-7-oxononanoate synthase: QP022_00320.
- Pimeloyl-CoA <=> 8-Amino-7-oxononanoate. Pimeloyl-CoA + L-Alanine <=> 8-Amino-7-oxononanoate + CoA + CO2 (R03210, EC 2.3.1.47). Catalysed by 8-amino-7-oxononanoate synthase: QP022_00320.
- (Gal)1 (GlcNAc)2 (S)1 <=> (Gal)1 (GlcNAc)1 (S)1. G13074 + H2O <=> G01391 + N-Acetyl-D-glucosamine (R07809, EC 3.2.1.52). Catalysed by hexosaminidase: QP022_06210, QP022_07640.
- (Gal)1 (GlcNAc)2 (S)2 <=> (Gal)1 (GlcNAc)1 (S)1. G13073 + H2O <=> G01391 + N-Acetyl-D-glucosamine 6-sulfate (R07810, EC 3.2.1.52). Catalysed by hexosaminidase: QP022_06210, QP022_07640.
- 7,8-Dihydroneopterin 3'-triphosphate <=> 6-Pyruvoyltetrahydropterin. 7,8-Dihydroneopterin 3'-triphosphate <=> 6-Pyruvoyltetrahydropterin + Triphosphate (R04286, EC 4.2.3.12). Catalysed by 6-pyruvoyltetrahydropterin/6-carboxytetrahydropterin synthase: QP022_09065.
- Ammonia <=> L-Glutamine. ATP + L-Glutamate + Ammonia <=> ADP + Orthophosphate + L-Glutamine (R00253, EC 6.3.1.2). Catalysed by glutamine synthetase: QP022_00670, QP022_02295.
- Chorismate <=> Anthranilate. Chorismate + Ammonia <=> Anthranilate + Pyruvate + H2O (R00985, EC 4.1.3.27). Catalysed by anthranilate synthase component II: QP022_05660.
- Chorismate <=> Anthranilate. Chorismate + L-Glutamine <=> Anthranilate + Pyruvate + L-Glutamate (R00986, EC 4.1.3.27). Catalysed by anthranilate synthase component II: QP022_05660.
- N-(5-Phospho-D-ribosyl)anthranilate <=> 1-(2-Carboxyphenylamino)-1-deoxy-D-ribulose 5-phosphate (R03509, EC 5.3.1.24). Catalysed by phosphoribosylanthranilate isomerase: QP022_08295.
- (2R)-3-Sulfolactate <=> 3-Sulfopyruvate. (2R)-3-Sulfolactate + NAD+ <=> 3-Sulfopyruvate + NADH + H+ (R07136, EC 1.1.1.37). Catalysed by malate dehydrogenase: QP022_02045.
- L-Tyrosine <=> 3-(4-Hydroxyphenyl)pyruvate. L-Tyrosine + 2-Oxoglutarate <=> 3-(4-Hydroxyphenyl)pyruvate + L-Glutamate (R00734, EC 2.6.1.1, 2.6.1.9). Catalysed by aspartate aminotransferase: QP022_00210; histidinol-phosphate aminotransferase: hisC.
- (GalNAc)2 (GlcA)1 (S)1 <=> DWA-2. G13043 + H2O <=> DWA-2 + N-Acetylgalactosamine (R07824, EC 3.2.1.35). Catalysed by hyaluronoglucosaminidase: QP022_09290.
- L-Serine <=> Pyruvate. L-Serine <=> Pyruvate + Ammonia (R00220, EC 4.3.1.17). Catalysed by L-serine dehydratase: QP022_00330.
- S-Adenosyl-L-methionine <=> S-Adenosyl-L-homocysteine. S-Adenosyl-L-methionine + DNA cytosine <=> S-Adenosyl-L-homocysteine + 5-Methylcytosine in DNA (R04858, EC 2.1.1.37). Catalysed by DNA (cytosine-5)-methyltransferase 1: dcm (QP022_03720), QP022_08095.
- L-Arginine <=> Agmatine. L-Arginine <=> Agmatine + CO2 (R00566, EC 4.1.1.19). Catalysed by arginine decarboxylase: speA (QP022_02415).
- 1-Acyl-sn-glycerol 3-phosphate <=> Phosphatidate. Phosphatidate + CoA <=> 1-Acyl-sn-glycerol 3-phosphate + Acyl-CoA (R02241, EC 2.3.1.51). Catalysed by 1-acyl-sn-glycerol-3-phosphate acyltransferase: QP022_01590.
- Chorismate <=> Prephenate (R01715, EC 5.4.99.5). Catalysed by chorismate mutase: QP022_05470.
- Phenylpyruvate <=> L-Phenylalanine. L-Phenylalanine + 2-Oxoglutarate <=> Phenylpyruvate + L-Glutamate (R00694, EC 2.6.1.1, 2.6.1.9). Catalysed by aspartate aminotransferase: QP022_00210; histidinol-phosphate aminotransferase: hisC.
- alpha-D-Glucose 6-phosphate <=> D-Glucose 1-phosphate. D-Glucose 1-phosphate <=> alpha-D-Glucose 6-phosphate (R00959, EC 5.4.2.2). Catalysed by phosphoglucomutase: QP022_06265.
- Nitrite <=> Ammonia. Ammonia + 2 H2O + 6 Ferricytochrome c <=> Nitrite + 6 Ferrocytochrome c + 6 H+ (R05712, EC 1.7.2.2). Catalysed by nitrite reductase (cytochrome c-552): nrfA (QP022_08255); cytochrome c nitrite reductase small subunit: nrfH (QP022_08260).
- UDP-N-acetyl-alpha-D-glucosamine <=> UDP-N-acetyl-D-mannosamine (R00420, EC 5.1.3.14). Catalysed by UDP-N-acetylglucosamine 2-epimerase (non-hydrolysing): QP022_00395.
- Hexadecanoic acid <=> Palmitoyl-CoA. ATP + Hexadecanoic acid + CoA <=> AMP + Palmitoyl-CoA + Diphosphate (R01280, EC 6.2.1.3). Catalysed by long-chain-fatty-acid---CoA ligase: QP022_00200, QP022_03815.
- Ubiquinone + NADH + H+ => Ubiquinol + NAD+. Ubiquinone + NADH + H+ + 4 H+ <=> Ubiquinol + NAD+ + 4 H+ (R11945, EC 7.1.1.2). Catalysed by NADH-quinone oxidoreductase subunit A: QP022_09165; NADH-quinone oxidoreductase subunit B: QP022_09170; NADH-quinone oxidoreductase subunit H: nuoH (QP022_09180); NADH-quinone oxidoreductase subunit I: QP022_09185; NADH-quinone oxidoreductase subunit J: QP022_09190; NADH-quinone oxidoreductase subunit K: nuoK (QP022_09195); NADH-quinone oxidoreductase subunit L: QP022_09200; NADH-quinone oxidoreductase subunit M: QP022_09205; NADH-quinone oxidoreductase subunit N: QP022_09210; NADH-quinone oxidoreductase subunit C/D: QP022_09175.
- D-Ribose 5-phosphate <=> 5-Phospho-alpha-D-ribose 1-diphosphate. ATP + D-Ribose 5-phosphate <=> AMP + 5-Phospho-alpha-D-ribose 1-diphosphate (R01049, EC 2.7.6.1). Catalysed by ribose-phosphate pyrophosphokinase: QP022_06670.
- D-Ribose 5-phosphate + D-Glyceraldehyde 3-phosphate + L-Glutamine <=> Pyridoxal phosphate. D-Ribose 5-phosphate + D-Glyceraldehyde 3-phosphate + L-Glutamine <=> Pyridoxal phosphate + L-Glutamate + 3 H2O + Orthophosphate (R10089, EC 4.3.3.6). Catalysed by pyridoxal 5'-phosphate synthase pdxS subunit: pdxS (QP022_03755); pyridoxal 5'-phosphate synthase pdxT subunit: pdxT (QP022_03750).
- 2-Oxoadipate <=> Glutaryl-CoA. 2-Oxoadipate + CoA + NAD+ <=> Glutaryl-CoA + CO2 + NADH + H+ (R01933, EC 1.2.1.-). Catalysed by dihydrolipoyl dehydrogenase: lpdA.
- Malonyl-[acyl-carrier protein] + Hexadecanoyl-[acp] <=> 3-Oxostearoyl-[acp]. Hexadecanoyl-[acp] + Malonyl-[acyl-carrier protein] <=> 3-Oxostearoyl-[acp] + Acyl-carrier protein + CO2 (R07762, EC 2.3.1.179). Catalysed by 3-oxoacyl-[acyl-carrier-protein] synthase II: fabF.
- 3-Oxostearoyl-[acp] <=> (3R)-3-Hydroxyoctadecanoyl-[acyl-carrier protein]. 3-Oxostearoyl-[acp] + NADPH + H+ <=> (3R)-3-Hydroxyoctadecanoyl-[acyl-carrier protein] + NADP+ (R07763, EC 1.1.1.100). Catalysed by 3-oxoacyl-[acyl-carrier protein] reductase: fabG.
- (2E)-Octadecenoyl-[acp] <=> Octadecanoyl-[acyl-carrier protein]. (2E)-Octadecenoyl-[acp] + NADH + H+ <=> Octadecanoyl-[acyl-carrier protein] + NAD+ (R07765, EC 1.3.1.9). Catalysed by enoyl-[acyl-carrier protein] reductase I: QP022_03810.
- Propanoyl-CoA <=> Propanoyl phosphate. Propanoyl-CoA + Orthophosphate <=> Propanoyl phosphate + CoA (R00921, EC 2.3.1.8). Catalysed by phosphate acetyltransferase: pta.
- Fumarate <=> L-Aspartate. L-Aspartate <=> Fumarate + Ammonia (R00490, EC 4.3.1.1). Catalysed by aspartate ammonia-lyase: QP022_02090.
- L-Glutamate <=> L-Glutamine. L-Glutamine + H2O <=> L-Glutamate + Ammonia (R00256, EC 6.3.5.5). Catalysed by carbamoyl-phosphate synthase large subunit: QP022_01230, carB; carbamoyl-phosphate synthase small subunit: carA.
- L-Glutamate <=> D-Glutamate (R00260, EC 5.1.1.3). Catalysed by glutamate racemase: murI (QP022_03310).
- 2-Oxoglutarate <=> L-Glutamate. 2 L-Glutamate + NADP+ <=> L-Glutamine + 2-Oxoglutarate + NADPH + H+ (R00114, EC 1.4.1.13). Catalysed by glutamate synthase (NADPH) small chain: gltA.
- (4R)-4-Hydroxy-2-oxoglutarate <=> L-erythro-4-Hydroxyglutamate. L-erythro-4-Hydroxyglutamate + 2-Oxoglutarate <=> (4R)-4-Hydroxy-2-oxoglutarate + L-Glutamate (R05052, EC 2.6.1.1). Catalysed by aspartate aminotransferase: QP022_00210.
- Glycine <=> L-2-Amino-3-oxobutanoic acid. Acetyl-CoA + Glycine <=> CoA + L-2-Amino-3-oxobutanoic acid (R00371, EC 2.3.1.29). Catalysed by glycine C-acetyltransferase: kbl (QP022_04300).
- Ammonia <=> Hydroxylamine. Ammonia + NAD+ + H2O <=> Hydroxylamine + NADH + H+ (R00143, EC 1.7.99.1). Catalysed by hydroxylamine reductase: hcp (QP022_01065).
- alpha-D-Ribose 1,2-cyclic phosphate 5-phosphate <=> D-Ribose 1,5-bisphosphate. alpha-D-Ribose 1,2-cyclic phosphate 5-phosphate + H2O <=> D-Ribose 1,5-bisphosphate (R10205, EC 3.1.4.55). Catalysed by phosphoribosyl 1,2-cyclic phosphate phosphodiesterase: QP022_06390.
- Pyruvate <=> L-Cysteine. L-Cysteine + H2O <=> Hydrogen sulfide + Pyruvate + Ammonia (R00782, EC 4.4.1.13). Catalysed by cysteine-S-conjugate beta-lyase: QP022_02065.
- L-Cystine <=> Thiocysteine. L-Cystine + H2O <=> Pyruvate + Ammonia + Thiocysteine (R02408, EC 4.4.1.13). Catalysed by cysteine-S-conjugate beta-lyase: QP022_02065.
- L-Cysteate <=> 3-Sulfopyruvate. L-Cysteate + 2-Oxoglutarate <=> 3-Sulfopyruvate + L-Glutamate (R02433, EC 2.6.1.1). Catalysed by aspartate aminotransferase: QP022_00210.
- D-Alanine <=> D-Alanyl-D-alanine. ATP + 2 D-Alanine <=> ADP + Orthophosphate + D-Alanyl-D-alanine (R01150, EC 6.3.2.4). Catalysed by D-alanine-D-alanine ligase: QP022_04290.
- 3-Sulfinylpyruvate <=> 3-Sulfino-L-alanine. 3-Sulfino-L-alanine + 2-Oxoglutarate <=> 3-Sulfinylpyruvate + L-Glutamate (R02619, EC 2.6.1.1). Catalysed by aspartate aminotransferase: QP022_00210.
- Mercaptopyruvate <=> L-Cysteine. L-Cysteine + 2-Oxoglutarate <=> Mercaptopyruvate + Glutamate (R00896, EC 2.6.1.1). Catalysed by aspartate aminotransferase: QP022_00210.
- Phosphoenolpyruvate <=> Pyruvate. Nucleoside triphosphate + Pyruvate <=> NDP + Phosphoenolpyruvate (R02320, EC 2.7.1.40). Catalysed by pyruvate kinase: pyk.
- Oxaloacetate <=> L-Aspartate. L-Aspartate + H2O + Oxygen <=> Oxaloacetate + Ammonia + Hydrogen peroxide (R00357, EC 1.4.3.16). Catalysed by L-aspartate oxidase: nadB.
- Glyoxylate <=> Glycolate. Glycolate + NAD+ <=> Glyoxylate + NADH + H+ (R00717, EC 1.1.1.29). Catalysed by glycerate dehydrogenase: QP022_05610.
- 2-Oxoglutarate <=> Succinyl-CoA. 2-Oxoglutarate + CoA + NAD+ <=> Succinyl-CoA + CO2 + NADH + H+ (R08549, EC 1.2.1.105). Catalysed by dihydrolipoyl dehydrogenase: lpdA.
- Itaconate <=> Itaconyl-CoA. ATP + Itaconate + CoA <=> ADP + Orthophosphate + Itaconyl-CoA (R02404, EC 6.2.1.5). Catalysed by succinyl-CoA synthetase alpha subunit: sucD; succinyl-CoA synthetase beta subunit: sucC.
- D-Fructose 6-phosphate <=> D-Fructose 1,6-bisphosphate. Diphosphate + D-Fructose 6-phosphate <=> Orthophosphate + D-Fructose 1,6-bisphosphate (R00764, EC 2.7.1.90). Catalysed by diphosphate-dependent phosphofructokinase: QP022_00160.
- GTP <=> Guanosine 3'-diphosphate 5'-triphosphate. ATP + GTP <=> AMP + Guanosine 3'-diphosphate 5'-triphosphate (R00429, EC 2.7.6.5). Catalysed by GTP diphosphokinase / guanosine-3',5'-bis(diphosphate) 3'-diphosphatase: QP022_00895, QP022_01540.
- Guanosine 3'-diphosphate 5'-triphosphate <=> Guanosine 3',5'-bis(diphosphate). Guanosine 3'-diphosphate 5'-triphosphate + H2O <=> Guanosine 3',5'-bis(diphosphate) + Orthophosphate (R03409, EC 3.6.1.11, 3.6.1.40). Catalysed by exopolyphosphatase / guanosine-5'-triphosphate,3'-diphosphate pyrophosphatase: QP022_09075.
- Guanosine 3',5'-bis(diphosphate) <=> GDP. Guanosine 3',5'-bis(diphosphate) + H2O <=> GDP + Diphosphate (R00336, EC 3.1.7.2). Catalysed by GTP diphosphokinase / guanosine-3',5'-bis(diphosphate) 3'-diphosphatase: QP022_00895, QP022_01540.
- GDP <=> GTP. GTP + Pyruvate <=> GDP + Phosphoenolpyruvate (R00430, EC 2.7.1.40). Catalysed by pyruvate kinase: pyk.
- Guanine <=> GMP. GMP + Diphosphate <=> Guanine + 5-Phospho-alpha-D-ribose 1-diphosphate (R01229, EC 2.4.2.22, 2.4.2.8). Catalysed by hypoxanthine phosphoribosyltransferase: hpt (QP022_01690); xanthine phosphoribosyltransferase: xpt (QP022_07215).
- Xanthine <=> Xanthosine 5'-phosphate. Xanthosine 5'-phosphate + Diphosphate <=> Xanthine + 5-Phospho-alpha-D-ribose 1-diphosphate (R02142, EC 2.4.2.22, 2.4.2.8). Catalysed by hypoxanthine phosphoribosyltransferase: hpt; xanthine phosphoribosyltransferase: xpt.
- Xanthosine 5'-phosphate <=> Xanthosine. Xanthosine 5'-phosphate + H2O <=> Xanthosine + Orthophosphate (R02719, EC 3.1.3.5). Catalysed by 5'-nucleotidase: QP022_01635; 5'/3'-nucleotidase: surE.
- Xanthosine <=> Xanthine. Xanthosine + Orthophosphate <=> Xanthine + alpha-D-Ribose 1-phosphate (R02297, EC 2.4.2.1). Catalysed by purine-nucleoside phosphorylase: QP022_04325.
- dGTP <=> dGMP. dGTP + H2O <=> dGMP + Diphosphate (R01855, EC 3.6.1.-). Catalysed by XTP/dITP diphosphohydrolase: QP022_03090.
- dGTP <=> Deoxyguanosine. dGTP + H2O <=> Deoxyguanosine + Triphosphate (R01856, EC 3.1.5.1). Catalysed by dGTPase: dgt (QP022_04195).
- Deoxyguanosine <=> dGMP. dGMP + H2O <=> Deoxyguanosine + Orthophosphate (R01968, EC 3.1.3.5). Catalysed by 5'-nucleotidase: QP022_01635; 5'/3'-nucleotidase: surE.
- Deoxyguanosine <=> Guanine. Deoxyguanosine + Orthophosphate <=> Guanine + 2-Deoxy-D-ribose 1-phosphate (R01969, EC 2.4.2.1). Catalysed by purine-nucleoside phosphorylase: QP022_04325.
- GTP <=> dGTP. GTP + Formate <=> dGTP + CO2 + H2O (R11633, EC 1.1.98.6). Catalysed by ribonucleoside-triphosphate reductase (formate): nrdD (QP022_06835).
- Dihydrofolate <=> Folate. Dihydrofolate + NAD+ <=> Folate + NADH + H+ (R02235, EC 1.5.1.3). Catalysed by dihydrofolate reductase: QP022_00565.
- Folate <=> Tetrahydrofolate. Tetrahydrofolate + 2 NAD+ <=> Folate + 2 NADH + 2 H+ (R00937, EC 1.5.1.3). Catalysed by dihydrofolate reductase: QP022_00565.
- Tetrahydrofolate <=> Folinic acid. Folinic acid + L-Glutamate <=> Tetrahydrofolate + N-Formyl-L-glutamate (R03189, EC 2.1.2.5). Catalysed by glutamate formiminotransferase / formiminotetrahydrofolate cyclodeaminase: ftcD.
- Folinic acid <=> 5,10-Methenyltetrahydrofolate. ATP + Folinic acid + H+ <=> ADP + Orthophosphate + 5,10-Methenyltetrahydrofolate (R02301, EC 6.3.3.2). Catalysed by 5-formyltetrahydrofolate cyclo-ligase: QP022_07755.
- 5,10-Methenyltetrahydrofolate <=> 5-Formiminotetrahydrofolate. 5-Formiminotetrahydrofolate + H+ <=> 5,10-Methenyltetrahydrofolate + Ammonia (R02302, EC 4.3.1.4). Catalysed by glutamate formiminotransferase / formiminotetrahydrofolate cyclodeaminase: ftcD.
- Tetrahydrofolate <=> 10-Formyltetrahydrofolate. L-Methionyl-tRNA + 10-Formyltetrahydrofolate <=> Tetrahydrofolate + N-Formylmethionyl-tRNA (R03940, EC 2.1.2.9). Catalysed by methionyl-tRNA formyltransferase: fmt (QP022_00345).
- Folate <=> Tetrahydrofolate. Tetrahydrofolate + 2 NADP+ <=> Folate + 2 NADPH + 2 H+ (R00940, EC 1.5.1.3). Catalysed by dihydrofolate reductase: QP022_00565.
- Dihydrofolate <=> Folate. Dihydrofolate + NADP+ <=> Folate + NADPH + H+ (R02236, EC 1.5.1.3). Catalysed by dihydrofolate reductase: QP022_00565.
- L-Methionine <=> Methanethiol. O-Acetyl-L-homoserine + Methanethiol <=> L-Methionine + Acetate (R00651, EC 2.5.1.49). Catalysed by O-acetylhomoserine (thiol)-lyase: QP022_09450.
- Adenosine <=> Adenine. Adenosine + Orthophosphate <=> Adenine + alpha-D-Ribose 1-phosphate (R01561, EC 2.4.2.1). Catalysed by purine-nucleoside phosphorylase: QP022_04325; purine-nucleoside/S-methyl-5'-thioadenosine phosphorylase / adenosine deaminase: pgeF.
- AMP <=> Adenine. AMP + Diphosphate <=> Adenine + 5-Phospho-alpha-D-ribose 1-diphosphate (R00190, EC 2.4.2.7). Catalysed by adenine phosphoribosyltransferase: QP022_03010.
- dATP <=> dADP. dATP + Pyruvate <=> dADP + Phosphoenolpyruvate (R01138, EC 2.7.1.40). Catalysed by pyruvate kinase: pyk.
- dADP <=> dAMP. ATP + dAMP <=> ADP + dADP (R01547, EC 2.7.4.3). Catalysed by adenylate kinase: QP022_01685.
- dAMP <=> Deoxyadenosine. dAMP + H2O <=> Deoxyadenosine + Orthophosphate (R02088, EC 3.1.3.5). Catalysed by 5'-nucleotidase: QP022_01635; 5'/3'-nucleotidase: surE.
- Deoxyadenosine <=> Adenine. Deoxyadenosine + Orthophosphate <=> Adenine + 2-Deoxy-D-ribose 1-phosphate (R02557, EC 2.4.2.1). Catalysed by purine-nucleoside phosphorylase: QP022_04325.
- dAMP <=> Deoxyadenosine. ATP + Deoxyadenosine <=> ADP + dAMP (R02089, EC 2.7.1.76). Catalysed by deoxyadenosine/deoxycytidine kinase: QP022_09530, QP022_09535.
- ATP <=> dATP. ATP + Formate <=> dATP + CO2 + H2O (R11634, EC 1.1.98.6). Catalysed by ribonucleoside-triphosphate reductase (formate): nrdD.
- L-Methionine <=> L-Methionine S-oxide. L-Methionine + Thioredoxin disulfide + H2O <=> L-Methionine S-oxide + Thioredoxin (R02025, EC 1.8.4.14). Catalysed by L-methionine (R)-S-oxide reductase: QP022_01380.
- Cob(I)yrinate a,c diamide <=> Adenosyl cobyrinate a,c diamide. Cob(I)yrinate a,c diamide + ATP <=> Adenosyl cobyrinate a,c diamide + Triphosphate (R05220, EC 2.5.1.17). Catalysed by cob(I)alamin adenosyltransferase: QP022_02340.
- 1-(5'-Phosphoribosyl)-5-amino-4-imidazolecarboxamide <=> 5-Amino-4-imidazolecarboxyamide. 1-(5'-Phosphoribosyl)-5-amino-4-imidazolecarboxamide + Diphosphate <=> 5-Amino-4-imidazolecarboxyamide + 5-Phospho-alpha-D-ribose 1-diphosphate (R04378, EC 2.4.2.7). Catalysed by adenine phosphoribosyltransferase: QP022_03010.
- Hypoxanthine <=> Deoxyinosine. Deoxyinosine + Orthophosphate <=> Hypoxanthine + 2-Deoxy-D-ribose 1-phosphate (R02748, EC 2.4.2.1). Catalysed by purine-nucleoside phosphorylase: QP022_04325.
- IMP <=> Hypoxanthine. IMP + Diphosphate <=> Hypoxanthine + 5-Phospho-alpha-D-ribose 1-diphosphate (R01132, EC 2.4.2.8). Catalysed by hypoxanthine phosphoribosyltransferase: hpt.
- Dimethylallyl diphosphate <=> tRNA containing 6-isopentenyladenosine. Dimethylallyl diphosphate + tRNA adenine <=> Diphosphate + tRNA containing 6-isopentenyladenosine (R01122, EC 2.5.1.75). Catalysed by tRNA dimethylallyltransferase: miaA (QP022_07575), miaA (QP022_08925).
- D-Fructose 1-phosphate <=> Glycerone phosphate. D-Fructose 1-phosphate <=> Glycerone phosphate + D-Glyceraldehyde (R02568, EC 4.1.2.13). Catalysed by fructose-bisphosphate aldolase, class II: QP022_01705.
- alpha-D-Glucose <=> beta-D-Glucose (R01602, EC 5.1.3.3). Catalysed by aldose 1-epimerase: QP022_04230.
- beta-D-Glucose <=> beta-D-Glucose 6-phosphate. ATP + beta-D-Glucose <=> ADP + beta-D-Glucose 6-phosphate (R01600, EC 2.7.1.2). Catalysed by glucokinase: QP022_00360, QP022_08775.

Name of this pathway: Metabolic pathways - Prevotella bivia
KEGG pathway pbiv01100
